Path2Models BMID000000142039: Caprolactam degradation
Organism: Renibacterium salmoninarum (strain ATCC 33209 / DSM 20767 / JCM 11484 / NBRC 15589 / NCIMB 2235)
4 reactions and 12 genes.
The model assigns no subsystems; reactions are grouped by the KEGG pathway of their KEGG reaction, so a group may be only a fragment of its pathway. Arrows are two-way because the pipeline did not curate directions.

- H2O + 2,3-didehydroadipoyl-CoA <-> 3-hydroxyadipyl-CoA in the intracellular. (3S)-3-hydroxyacyl-CoA hydro-lyase (EC 4.2.1.17), encoded by RSal33209_0181 or RSal33209_1848 or RSal33209_1850 or RSal33209_3440.
- H(+) + NADH(2-) + 3-oxoadipyl-CoA(5-) <-> 3-hydroxyadipyl-CoA + NAD(+) in the intracellular. (S)-3-hydroxyacyl-CoA:NAD+ oxidoreductase (EC 1.1.1.157, 1.1.1.35), encoded by RSal33209_1555 or RSal33209_2688 or RSal33209_3440 or MetaCyc_GHX1_2385_MONOMER or MetaCyc_GHX1_3440_MONOMER.
- H2O + NADP(+) + 6-oxohexanoate <-> 2 H(+) + adipate(2-) + NADPH in the intracellular. 6-oxohexanoate:NADP oxidoreductase (EC 1.2.1.4, 1.2.1.63), encoded by RSal33209_1814.
- H2O + hexano-6-lactone + NADP(+) <-> H(+) + dioxygen + NADPH + cyclohexanone in the intracellular. Cyclohexanone,NADPH:oxygen oxidoreductase (6-hydroxylating 1,2-lactonizing) (EC 1.14.13.16, 1.14.13.22), encoded by MetaCyc_GHX1_2534_MONOMER or MetaCyc_GHX1_2535_MONOMER or MetaCyc_GHX1_3344_MONOMER.

Genes: RSal33209_0181, RSal33209_1848, RSal33209_1850, RSal33209_3440, RSal33209_1555, RSal33209_2688, MetaCyc_GHX1_2385_MONOMER, MetaCyc_GHX1_3440_MONOMER, RSal33209_1814, MetaCyc_GHX1_2534_MONOMER, MetaCyc_GHX1_2535_MONOMER, MetaCyc_GHX1_3344_MONOMER